Gut microbiome atlas model msp_0886: Biosynthesis of unsaturated fatty acids
Organism: [Firmicutes] bacterium CAG:449 (metagenomic species pangenome msp_0886)
11 reactions.
The model file names no subsystems; reactions are grouped by the subsystem or pathway that their identifiers have in BiGG, VMH, KEGG or MetaCyc, so a group may be only a fragment of its pathway.

reaction | equation | compartment | EC | gene rule | PMID
rxn07573 | NADPH + H+ + 3-Oxostearoyl-CoA → NADP + 3-Hydroxystearoyl-CoA | cytosol | 1.1.1.- | - | -
rxn08444: fatty-acid-CoA thioesterase (octadecanoate) | H2O + strcoa → CoA + H+ + ocdca | cytosol | 3.1.2.2 | - | -
rxn11710: Icosanoyl-CoA hydrolase | H2O + Icosanoyl-CoA → CoA + H+ + Arachidic acid | cytosol | 3.1.2.2 | - | -
rxn11711: Oleoyl-CoA hydrolase | H2O + Oleoyl-CoA → CoA + H+ + Oleate | cytosol | 3.1.2.2 | - | -
rxn11712: Linoleoyl-CoA hydrolase | H2O + Linoleoyl-CoA → CoA + H+ + Linoleate | cytosol | 3.1.2.2 | - | -
rxn11713 | H2O + alpha-Linolenoyl-CoA → CoA + H+ + Linolenate | cytosol | 3.1.2.2 | - | -
rxn11714 | H2O + (5Z,8Z,11Z,14Z,17Z)-Icosapentaenoyl-CoA → CoA + H+ + Eicosapentaenoic acid | cytosol | 3.1.2.2 | - | -
rxn11715 | H2O + (4Z,7Z,10Z,13Z,16Z,19Z)-Docosahexaenoyl-CoA → CoA + H+ + Docosahexaenoic acid | cytosol | 3.1.2.2 | - | -
rxn11716 | H2O + gamma-Linolenoyl-CoA → CoA + H+ + Gamolenic acid | cytosol | 3.1.2.2 | - | -
rxn11717 | H2O + 8,11,14-Icosatrienoyl-CoA → CoA + H+ + 8,11,14-Icosatrienoate | cytosol | 3.1.2.2 | - | -
rxn11718 | H2O + Arachidonyl-CoA → CoA + H+ + Arachidonate | cytosol | 3.1.2.2 | - | -